The Consensus Genome-Scale Metabolic Model of Yeast (hongzhonglu/digital_cell_course): Phenylalanine, tyrosine and tryptophan biosynthesis
Organism: Saccharomyces cerevisiae S288C
18 reactions and 13 genes.

1. 2-deoxy-D-arabino-heptulosonate 7-phosphate synthetase, EC 2.5.1.54
   D-erythrose 4-phosphate + H2O + phosphoenolpyruvate => 7-phospho-2-dehydro-3-deoxy-D-arabino-heptonic acid + phosphate  (mitochondrion)
   Genes: ARO3 [YDR035W] or ARO4 [YBR249C]
   KEGG R01826; MetaNetX MNXR97218

2. 3-deoxy-D-arabino-heptulosonate 7-phosphate synthetase, EC 2.5.1.54
   D-erythrose 4-phosphate + H2O + phosphoenolpyruvate => 7-phospho-2-dehydro-3-deoxy-D-arabino-heptonic acid + phosphate  (cytoplasm)
   Genes: ARO4 [YBR249C] or ARO3 [YDR035W]
   Evidence: PMID 2880280
   KEGG R01826; MetaNetX MNXR97218

3. 3-dehydroquinate synthase, EC 1.1.1.25, 2.5.1.19, 2.7.1.71, 4.2.1.10, 4.2.3.4
   7-phospho-2-dehydro-3-deoxy-D-arabino-heptonic acid => 3-dehydroquinate + phosphate  (cytoplasm)
   Genes: ARO1 [YDR127W]
   Evidence: PMID 6355828
   KEGG R03083; MetaNetX MNXR97447

4. 3-dehydroquinate dehydratase, EC 1.1.1.25, 2.5.1.19, 2.7.1.71, 4.2.1.10, 4.2.3.4
   3-dehydroquinate => 3-dehydroshikimate + H2O  (cytoplasm)
   Genes: ARO1 [YDR127W]
   KEGG R03084; MetaNetX MNXR97449

5. shikimate dehydrogenase, EC 1.1.1.25, 2.5.1.19, 2.7.1.71, 4.2.1.10, 4.2.3.4
   3-dehydroshikimate + H+ + NADPH => NADP(+) + shikimate  (cytoplasm)
   Genes: ARO1 [YDR127W]
   Evidence: PMID 6355828
   KEGG R02413; MetaNetX MNXR104378

6. prephenate dehydrogenase (NADP), EC 1.3.1.13
   NADP(+) + prephenate => 3-(4-hydroxyphenyl)pyruvate + CO2 + NADPH  (cytoplasm)
   Genes: TYR1 [YBR166C]
   Evidence: PMID 2697638
   KEGG R01730; MetaNetX MNXR103122

7. shikimate kinase, EC 1.1.1.25, 2.5.1.19, 2.7.1.71, 4.2.1.10, 4.2.3.4
   ATP + shikimate => 3-phosphoshikimic acid + ADP + H+  (cytoplasm)
   Genes: ARO1 [YDR127W]
   Evidence: PMID 6355828
   KEGG R02412; MetaNetX MNXR104379

8. 3-phosphoshikimate 1-carboxyvinyltransferase, EC 1.1.1.25, 2.5.1.19, 2.7.1.71, 4.2.1.10, 4.2.3.4
   3-phosphoshikimic acid + phosphoenolpyruvate => 5-O-(1-carboxyvinyl)-3-phosphoshikimic acid + phosphate  (cytoplasm)
   Genes: ARO1 [YDR127W]
   Evidence: PMID 6355828
   KEGG R03460; MetaNetX MNXR103226

9. chorismate synthase, EC 4.2.3.5
   5-O-(1-carboxyvinyl)-3-phosphoshikimic acid => chorismate + phosphate  (cytoplasm)
   Genes: ARO2 [YGL148W]
   Evidence: PMID 8971708
   KEGG R01714; MetaNetX MNXR96709

10. anthranilate synthase, EC 4.1.3.27
   chorismate + L-glutamine => anthranilate + H+ + L-glutamate + pyruvate  (cytoplasm)
   Genes: TRP2 [YER090W] and TRP3 [YKL211C]
   Evidence: PMID 8001582
   KEGG R00986; MetaNetX MNXR95843

11. anthranilate phosphoribosyltransferase, EC 2.4.2.18
   anthranilate + PRPP => diphosphate + N-(5-phospho-beta-D-ribosyl)anthranilate  (cytoplasm)
   Genes: TRP4 [YDR354W]
   KEGG R01073; MetaNetX MNXR95842

12. phosphoribosylanthranilate isomerase, EC 5.3.1.24
   N-(5-phospho-beta-D-ribosyl)anthranilate => 1-(2-carboxyphenylamino)-1-deoxy-D-ribulose 5-phosphate  (cytoplasm)
   Genes: TRP1 [YDR007W]
   Evidence: PMID 348687
   KEGG R03509; MetaNetX MNXR103156

13. indole-3-glycerol-phosphate synthase, EC 4.1.1.48, 4.1.3.27
   1-(2-carboxyphenylamino)-1-deoxy-D-ribulose 5-phosphate + H+ => 1-C-(indol-3-yl)glycerol 3-phosphate + CO2 + H2O  (cytoplasm)
   Genes: TRP3 [YKL211C]
   Evidence: PMID 6323449
   KEGG R03508; MetaNetX MNXR100814

14. tryptophan synthase (indoleglycerol phosphate), EC 4.2.1.20
   1-C-(indol-3-yl)glycerol 3-phosphate + L-serine => glyceraldehyde 3-phosphate + H2O + L-tryptophan  (cytoplasm)
   Genes: TRP5 [YGL026C]
   Evidence: PMID 6342605
   MetaNetX MNXR132685

15. tryptophan transaminase, EC 2.6.1.39, 2.6.1.57
   2-oxoglutarate + L-tryptophan => indole-3-pyruvate + L-glutamate  (cytoplasm)
   Genes: ARO8 [YGL202W]
   Evidence: PMID 9491082, 9491083
   KEGG R00684; MetaNetX MNXR104947

16. phenylalanine transaminase, EC 2.6.1.39, 2.6.1.57
   2-oxoglutarate + L-phenylalanine <=> keto-phenylpyruvate + L-glutamate  (cytoplasm)
   Genes: ARO8 [YGL202W]
   Evidence: PMID 9491082, 9491083
   KEGG R00694; MetaNetX MNXR126234
   Note: MetaNetX ID curated (PR #220)

17. chorismate mutase, EC 5.4.99.5
   chorismate => prephenate  (cytoplasm)
   Genes: ARO7 [YPR060C]
   Evidence: PMID 3027508
   KEGG R01715; MetaNetX MNXR96708

18. prephenate dehydratase, EC 4.2.1.51
   H+ + prephenate => CO2 + H2O + keto-phenylpyruvate  (cytoplasm)
   Genes: PHA2 [YNL316C]
   Evidence: PMID 7502583
   KEGG R01373; MetaNetX MNXR126086
   Note: MetaNetX ID curated (PR #220)

Genes: ARO3, ARO4, ARO1, TRP4, TRP2, TRP3, ARO7, ARO2, ARO8, TRP1, PHA2, TYR1, TRP5